Glycerophospholipid metabolism in Saccharomyces cerevisiae S288C (part 6 of 10)
Subsystem of ecYeastGEM_Std (SysBioChalmers/workshops), a genome-scale metabolic model of Saccharomyces cerevisiae S288C. It holds 1019 reactions and 41 genes.

reaction | equation | compartment | EC | gene rule | PMID
MLCL (1-18:1, 2-16:1, 4-16:1):PC (1-18:0, 2-18:1) acyltransferase, mitochondrial membrane (No1) | monolysocardiolipin (1-18:1, 2-16:1, 4-16:1) [mitochondrial membrane] + phosphatidylcholine (1-18:0, 2-18:1) [mitochondrial membrane] + 8.2305e-06 prot_Q06510 [cytoplasm] -> cardiolipin (1-18:1, 2-16:1, 3-18:1, 4-16:1) [mitochondrial membrane] + 1-acylglycerophosphocholine (18:0) [mitochondrial membrane] | several | - | TAZ1 | -
MLCL (1-18:1, 2-16:1, 4-16:1):PC (1-18:0, 2-18:1) acyltransferase, mitochondrial membrane (reversible) (No1) | cardiolipin (1-18:1, 2-16:1, 3-18:1, 4-16:1) [mitochondrial membrane] + 1-acylglycerophosphocholine (18:0) [mitochondrial membrane] + 8.2305e-06 prot_Q06510 [cytoplasm] -> monolysocardiolipin (1-18:1, 2-16:1, 4-16:1) [mitochondrial membrane] + phosphatidylcholine (1-18:0, 2-18:1) [mitochondrial membrane] | several | - | TAZ1 | -
MLCL (1-18:1, 2-16:1, 4-16:1):PC (1-18:1, 2-18:1) acyltransferase, mitochondrial membrane (No1) | monolysocardiolipin (1-18:1, 2-16:1, 4-16:1) [mitochondrial membrane] + phosphatidylcholine (1-18:1, 2-18:1) [mitochondrial membrane] + 8.2305e-06 prot_Q06510 [cytoplasm] -> cardiolipin (1-18:1, 2-16:1, 3-18:1, 4-16:1) [mitochondrial membrane] + 1-acylglycerophosphocholine (18:1) [mitochondrial membrane] | several | - | TAZ1 | -
MLCL (1-18:1, 2-16:1, 4-16:1):PC (1-18:1, 2-18:1) acyltransferase, mitochondrial membrane (reversible) (No1) | cardiolipin (1-18:1, 2-16:1, 3-18:1, 4-16:1) [mitochondrial membrane] + 1-acylglycerophosphocholine (18:1) [mitochondrial membrane] + 8.2305e-06 prot_Q06510 [cytoplasm] -> monolysocardiolipin (1-18:1, 2-16:1, 4-16:1) [mitochondrial membrane] + phosphatidylcholine (1-18:1, 2-18:1) [mitochondrial membrane] | several | - | TAZ1 | -
MLCL (2-16:1, 3-18:0, 4-16:1):PC (1-18:1, 2-18:1) acyltransferase, mitochondrial membrane (No1) | monolysocardiolipin (2-16:1, 3-18:0, 4-16:1) [mitochondrial membrane] + phosphatidylcholine (1-18:1, 2-18:1) [mitochondrial membrane] + 8.2305e-06 prot_Q06510 [cytoplasm] -> cardiolipin (1-18:1, 2-16:1, 3-18:0, 4-16:1) [mitochondrial membrane] + 1-acylglycerophosphocholine (18:1) [mitochondrial membrane] | several | - | TAZ1 | -
CL (1-18:1, 2-16:1, 3-18:0, 4-16:1) phospholipase (3-position), mitochondrial membrane (No1) | H2O [mitochondrial membrane] + cardiolipin (1-18:1, 2-16:1, 3-18:0, 4-16:1) [mitochondrial membrane] + 1.7253e-06 prot_P53264 [cytoplasm] -> H+ [mitochondrial membrane] + stearate [mitochondrial membrane] + monolysocardiolipin (1-18:1, 2-16:1, 4-16:1) [mitochondrial membrane] | several | - | CLD1 | -
MLCL (2-16:1, 3-18:0, 4-16:1):PC (1-16:0, 2-18:1) acyltransferase, mitochondrial membrane (reversible) (No1) | cardiolipin (1-18:1, 2-16:1, 3-18:0, 4-16:1) [mitochondrial membrane] + 1-acylglycerophosphocholine (16:0) [mitochondrial membrane] + 8.2305e-06 prot_Q06510 [cytoplasm] -> monolysocardiolipin (2-16:1, 3-18:0, 4-16:1) [mitochondrial membrane] + phosphatidylcholine (1-16:0, 2-18:1) [mitochondrial membrane] | several | - | TAZ1 | -
MLCL (2-16:1, 3-18:0, 4-16:1):PC (1-16:0, 2-16:1) acyltransferase, mitochondrial membrane (No1) | monolysocardiolipin (2-16:1, 3-18:0, 4-16:1) [mitochondrial membrane] + phosphatidylcholine (1-16:0, 2-16:1) [mitochondrial membrane] + 8.2305e-06 prot_Q06510 [cytoplasm] -> cardiolipin (1-16:1, 2-16:1, 3-18:0, 4-16:1) [mitochondrial membrane] + 1-acylglycerophosphocholine (16:0) [mitochondrial membrane] | several | - | TAZ1 | -
CL (1-16:1, 2-16:1, 3-18:0, 4-16:1) phospholipase (3-position), mitochondrial membrane (No1) | H2O [mitochondrial membrane] + cardiolipin (1-16:1, 2-16:1, 3-18:0, 4-16:1) [mitochondrial membrane] + 1.7253e-06 prot_P53264 [cytoplasm] -> H+ [mitochondrial membrane] + stearate [mitochondrial membrane] + monolysocardiolipin (1-16:1, 2-16:1, 4-16:1) [mitochondrial membrane] | several | - | CLD1 | -
MLCL (2-16:1, 3-18:0, 4-16:1):PC (1-16:0, 2-16:1) acyltransferase, mitochondrial membrane (reversible) (No1) | cardiolipin (1-16:1, 2-16:1, 3-18:0, 4-16:1) [mitochondrial membrane] + 1-acylglycerophosphocholine (16:0) [mitochondrial membrane] + 8.2305e-06 prot_Q06510 [cytoplasm] -> monolysocardiolipin (2-16:1, 3-18:0, 4-16:1) [mitochondrial membrane] + phosphatidylcholine (1-16:0, 2-16:1) [mitochondrial membrane] | several | - | TAZ1 | -
MLCL (2-16:1, 3-18:0, 4-16:1):PC (1-16:1, 2-16:1) acyltransferase, mitochondrial membrane (No1) | monolysocardiolipin (2-16:1, 3-18:0, 4-16:1) [mitochondrial membrane] + phosphatidylcholine (1-16:1, 2-16:1) [mitochondrial membrane] + 8.2305e-06 prot_Q06510 [cytoplasm] -> cardiolipin (1-16:1, 2-16:1, 3-18:0, 4-16:1) [mitochondrial membrane] + 1-acylglycerophosphocholine (16:1) [mitochondrial membrane] | several | - | TAZ1 | -
MLCL (2-16:1, 3-18:0, 4-16:1):PC (1-16:1, 2-16:1) acyltransferase, mitochondrial membrane (reversible) (No1) | cardiolipin (1-16:1, 2-16:1, 3-18:0, 4-16:1) [mitochondrial membrane] + 1-acylglycerophosphocholine (16:1) [mitochondrial membrane] + 8.2305e-06 prot_Q06510 [cytoplasm] -> monolysocardiolipin (2-16:1, 3-18:0, 4-16:1) [mitochondrial membrane] + phosphatidylcholine (1-16:1, 2-16:1) [mitochondrial membrane] | several | - | TAZ1 | -
MLCL (2-16:1, 3-18:0, 4-16:1):PC (1-18:0, 2-16:1) acyltransferase, mitochondrial membrane (No1) | monolysocardiolipin (2-16:1, 3-18:0, 4-16:1) [mitochondrial membrane] + phosphatidylcholine (1-18:0, 2-16:1) [mitochondrial membrane] + 8.2305e-06 prot_Q06510 [cytoplasm] -> cardiolipin (1-16:1, 2-16:1, 3-18:0, 4-16:1) [mitochondrial membrane] + 1-acylglycerophosphocholine (18:0) [mitochondrial membrane] | several | - | TAZ1 | -
MLCL (2-16:1, 3-18:0, 4-16:1):PC (1-18:0, 2-16:1) acyltransferase, mitochondrial membrane (reversible) (No1) | cardiolipin (1-16:1, 2-16:1, 3-18:0, 4-16:1) [mitochondrial membrane] + 1-acylglycerophosphocholine (18:0) [mitochondrial membrane] + 8.2305e-06 prot_Q06510 [cytoplasm] -> monolysocardiolipin (2-16:1, 3-18:0, 4-16:1) [mitochondrial membrane] + phosphatidylcholine (1-18:0, 2-16:1) [mitochondrial membrane] | several | - | TAZ1 | -
MLCL (2-16:1, 3-18:0, 4-16:1):PC (1-18:1, 2-16:1) acyltransferase, mitochondrial membrane (No1) | monolysocardiolipin (2-16:1, 3-18:0, 4-16:1) [mitochondrial membrane] + phosphatidylcholine (1-18:1, 2-16:1) [mitochondrial membrane] + 8.2305e-06 prot_Q06510 [cytoplasm] -> cardiolipin (1-16:1, 2-16:1, 3-18:0, 4-16:1) [mitochondrial membrane] + 1-acylglycerophosphocholine (18:1) [mitochondrial membrane] | several | - | TAZ1 | -
MLCL (2-16:1, 3-18:0, 4-16:1):PC (1-18:1, 2-16:1) acyltransferase, mitochondrial membrane (reversible) (No1) | cardiolipin (1-16:1, 2-16:1, 3-18:0, 4-16:1) [mitochondrial membrane] + 1-acylglycerophosphocholine (18:1) [mitochondrial membrane] + 8.2305e-06 prot_Q06510 [cytoplasm] -> monolysocardiolipin (2-16:1, 3-18:0, 4-16:1) [mitochondrial membrane] + phosphatidylcholine (1-18:1, 2-16:1) [mitochondrial membrane] | several | - | TAZ1 | -
MLCL (2-16:1, 3-18:0, 4-16:1):PC (1-16:0, 2-18:1) acyltransferase, mitochondrial membrane (No1) | monolysocardiolipin (2-16:1, 3-18:0, 4-16:1) [mitochondrial membrane] + phosphatidylcholine (1-16:0, 2-18:1) [mitochondrial membrane] + 8.2305e-06 prot_Q06510 [cytoplasm] -> cardiolipin (1-18:1, 2-16:1, 3-18:0, 4-16:1) [mitochondrial membrane] + 1-acylglycerophosphocholine (16:0) [mitochondrial membrane] | several | - | TAZ1 | -
MLCL (2-16:1, 3-18:0, 4-16:1):PC (1-16:1, 2-18:1) acyltransferase, mitochondrial membrane (reversible) (No1) | cardiolipin (1-18:1, 2-16:1, 3-18:0, 4-16:1) [mitochondrial membrane] + 1-acylglycerophosphocholine (16:1) [mitochondrial membrane] + 8.2305e-06 prot_Q06510 [cytoplasm] -> monolysocardiolipin (2-16:1, 3-18:0, 4-16:1) [mitochondrial membrane] + phosphatidylcholine (1-16:1, 2-18:1) [mitochondrial membrane] | several | - | TAZ1 | -
MLCL (2-16:1, 3-18:0, 4-16:1):PC (1-16:1, 2-18:1) acyltransferase, mitochondrial membrane (No1) | monolysocardiolipin (2-16:1, 3-18:0, 4-16:1) [mitochondrial membrane] + phosphatidylcholine (1-16:1, 2-18:1) [mitochondrial membrane] + 8.2305e-06 prot_Q06510 [cytoplasm] -> cardiolipin (1-18:1, 2-16:1, 3-18:0, 4-16:1) [mitochondrial membrane] + 1-acylglycerophosphocholine (16:1) [mitochondrial membrane] | several | - | TAZ1 | -
MLCL (2-16:1, 3-18:0, 4-16:1):PC (1-18:0, 2-18:1) acyltransferase, mitochondrial membrane (reversible) (No1) | cardiolipin (1-18:1, 2-16:1, 3-18:0, 4-16:1) [mitochondrial membrane] + 1-acylglycerophosphocholine (18:0) [mitochondrial membrane] + 8.2305e-06 prot_Q06510 [cytoplasm] -> monolysocardiolipin (2-16:1, 3-18:0, 4-16:1) [mitochondrial membrane] + phosphatidylcholine (1-18:0, 2-18:1) [mitochondrial membrane] | several | - | TAZ1 | -
MLCL (2-16:1, 3-18:0, 4-16:1):PC (1-18:0, 2-18:1) acyltransferase, mitochondrial membrane (No1) | monolysocardiolipin (2-16:1, 3-18:0, 4-16:1) [mitochondrial membrane] + phosphatidylcholine (1-18:0, 2-18:1) [mitochondrial membrane] + 8.2305e-06 prot_Q06510 [cytoplasm] -> cardiolipin (1-18:1, 2-16:1, 3-18:0, 4-16:1) [mitochondrial membrane] + 1-acylglycerophosphocholine (18:0) [mitochondrial membrane] | several | - | TAZ1 | -
MLCL (2-16:1, 3-18:0, 4-16:1):PC (1-18:1, 2-18:1) acyltransferase, mitochondrial membrane (reversible) (No1) | cardiolipin (1-18:1, 2-16:1, 3-18:0, 4-16:1) [mitochondrial membrane] + 1-acylglycerophosphocholine (18:1) [mitochondrial membrane] + 8.2305e-06 prot_Q06510 [cytoplasm] -> monolysocardiolipin (2-16:1, 3-18:0, 4-16:1) [mitochondrial membrane] + phosphatidylcholine (1-18:1, 2-18:1) [mitochondrial membrane] | several | - | TAZ1 | -
MLCL (2-16:1, 3-16:0, 4-18:1):PC (1-18:1, 2-18:1) acyltransferase, mitochondrial membrane (No1) | monolysocardiolipin (2-16:1, 3-16:0, 4-18:1) [mitochondrial membrane] + phosphatidylcholine (1-18:1, 2-18:1) [mitochondrial membrane] + 8.2305e-06 prot_Q06510 [cytoplasm] -> cardiolipin (1-18:1, 2-16:1, 3-16:0, 4-18:1) [mitochondrial membrane] + 1-acylglycerophosphocholine (18:1) [mitochondrial membrane] | several | - | TAZ1 | -
CL (1-18:1, 2-16:1, 3-16:0, 4-18:1) phospholipase (3-position), mitochondrial membrane (No1) | H2O [mitochondrial membrane] + cardiolipin (1-18:1, 2-16:1, 3-16:0, 4-18:1) [mitochondrial membrane] + 1.7253e-06 prot_P53264 [cytoplasm] -> H+ [mitochondrial membrane] + palmitate [mitochondrial membrane] + monolysocardiolipin (1-18:1, 2-16:1, 4-18:1) [mitochondrial membrane] | several | - | CLD1 | -
MLCL (1-18:1, 2-16:1, 4-18:1):PC (1-16:0, 2-16:1) acyltransferase, mitochondrial membrane (No1) | monolysocardiolipin (1-18:1, 2-16:1, 4-18:1) [mitochondrial membrane] + phosphatidylcholine (1-16:0, 2-16:1) [mitochondrial membrane] + 8.2305e-06 prot_Q06510 [cytoplasm] -> cardiolipin (1-18:1, 2-16:1, 3-16:1, 4-18:1) [mitochondrial membrane] + 1-acylglycerophosphocholine (16:0) [mitochondrial membrane] | several | - | TAZ1 | -
MLCL (2-16:1, 3-16:1, 4-18:1):PC (1-16:0, 2-18:1) acyltransferase, mitochondrial membrane (reversible) (No1) | cardiolipin (1-18:1, 2-16:1, 3-16:1, 4-18:1) [mitochondrial membrane] + 1-acylglycerophosphocholine (16:0) [mitochondrial membrane] + 8.2305e-06 prot_Q06510 [cytoplasm] -> monolysocardiolipin (2-16:1, 3-16:1, 4-18:1) [mitochondrial membrane] + phosphatidylcholine (1-16:0, 2-18:1) [mitochondrial membrane] | several | - | TAZ1 | -
MLCL (2-16:1, 3-16:1, 4-18:1):PC (1-16:0, 2-16:1) acyltransferase, mitochondrial membrane (No1) | monolysocardiolipin (2-16:1, 3-16:1, 4-18:1) [mitochondrial membrane] + phosphatidylcholine (1-16:0, 2-16:1) [mitochondrial membrane] + 8.2305e-06 prot_Q06510 [cytoplasm] -> cardiolipin (1-16:1, 2-16:1, 3-16:1, 4-18:1) [mitochondrial membrane] + 1-acylglycerophosphocholine (16:0) [mitochondrial membrane] | several | - | TAZ1 | -
MLCL (2-16:1, 3-16:1, 4-18:1):PC (1-16:0, 2-16:1) acyltransferase, mitochondrial membrane (reversible) (No1) | cardiolipin (1-16:1, 2-16:1, 3-16:1, 4-18:1) [mitochondrial membrane] + 1-acylglycerophosphocholine (16:0) [mitochondrial membrane] + 8.2305e-06 prot_Q06510 [cytoplasm] -> monolysocardiolipin (2-16:1, 3-16:1, 4-18:1) [mitochondrial membrane] + phosphatidylcholine (1-16:0, 2-16:1) [mitochondrial membrane] | several | - | TAZ1 | -
MLCL (2-16:1, 3-16:1, 4-18:1):PC (1-16:1, 2-16:1) acyltransferase, mitochondrial membrane (No1) | monolysocardiolipin (2-16:1, 3-16:1, 4-18:1) [mitochondrial membrane] + phosphatidylcholine (1-16:1, 2-16:1) [mitochondrial membrane] + 8.2305e-06 prot_Q06510 [cytoplasm] -> cardiolipin (1-16:1, 2-16:1, 3-16:1, 4-18:1) [mitochondrial membrane] + 1-acylglycerophosphocholine (16:1) [mitochondrial membrane] | several | - | TAZ1 | -
MLCL (2-16:1, 3-16:1, 4-18:1):PC (1-16:1, 2-16:1) acyltransferase, mitochondrial membrane (reversible) (No1) | cardiolipin (1-16:1, 2-16:1, 3-16:1, 4-18:1) [mitochondrial membrane] + 1-acylglycerophosphocholine (16:1) [mitochondrial membrane] + 8.2305e-06 prot_Q06510 [cytoplasm] -> monolysocardiolipin (2-16:1, 3-16:1, 4-18:1) [mitochondrial membrane] + phosphatidylcholine (1-16:1, 2-16:1) [mitochondrial membrane] | several | - | TAZ1 | -
MLCL (2-16:1, 3-16:1, 4-18:1):PC (1-18:0, 2-16:1) acyltransferase, mitochondrial membrane (No1) | monolysocardiolipin (2-16:1, 3-16:1, 4-18:1) [mitochondrial membrane] + phosphatidylcholine (1-18:0, 2-16:1) [mitochondrial membrane] + 8.2305e-06 prot_Q06510 [cytoplasm] -> cardiolipin (1-16:1, 2-16:1, 3-16:1, 4-18:1) [mitochondrial membrane] + 1-acylglycerophosphocholine (18:0) [mitochondrial membrane] | several | - | TAZ1 | -
MLCL (2-16:1, 3-16:1, 4-18:1):PC (1-18:0, 2-16:1) acyltransferase, mitochondrial membrane (reversible) (No1) | cardiolipin (1-16:1, 2-16:1, 3-16:1, 4-18:1) [mitochondrial membrane] + 1-acylglycerophosphocholine (18:0) [mitochondrial membrane] + 8.2305e-06 prot_Q06510 [cytoplasm] -> monolysocardiolipin (2-16:1, 3-16:1, 4-18:1) [mitochondrial membrane] + phosphatidylcholine (1-18:0, 2-16:1) [mitochondrial membrane] | several | - | TAZ1 | -
MLCL (2-16:1, 3-16:1, 4-18:1):PC (1-18:1, 2-16:1) acyltransferase, mitochondrial membrane (No1) | monolysocardiolipin (2-16:1, 3-16:1, 4-18:1) [mitochondrial membrane] + phosphatidylcholine (1-18:1, 2-16:1) [mitochondrial membrane] + 8.2305e-06 prot_Q06510 [cytoplasm] -> cardiolipin (1-16:1, 2-16:1, 3-16:1, 4-18:1) [mitochondrial membrane] + 1-acylglycerophosphocholine (18:1) [mitochondrial membrane] | several | - | TAZ1 | -
MLCL (2-16:1, 3-16:1, 4-18:1):PC (1-18:1, 2-16:1) acyltransferase, mitochondrial membrane (reversible) (No1) | cardiolipin (1-16:1, 2-16:1, 3-16:1, 4-18:1) [mitochondrial membrane] + 1-acylglycerophosphocholine (18:1) [mitochondrial membrane] + 8.2305e-06 prot_Q06510 [cytoplasm] -> monolysocardiolipin (2-16:1, 3-16:1, 4-18:1) [mitochondrial membrane] + phosphatidylcholine (1-18:1, 2-16:1) [mitochondrial membrane] | several | - | TAZ1 | -
MLCL (2-16:1, 3-16:1, 4-18:1):PC (1-16:0, 2-18:1) acyltransferase, mitochondrial membrane (No1) | monolysocardiolipin (2-16:1, 3-16:1, 4-18:1) [mitochondrial membrane] + phosphatidylcholine (1-16:0, 2-18:1) [mitochondrial membrane] + 8.2305e-06 prot_Q06510 [cytoplasm] -> cardiolipin (1-18:1, 2-16:1, 3-16:1, 4-18:1) [mitochondrial membrane] + 1-acylglycerophosphocholine (16:0) [mitochondrial membrane] | several | - | TAZ1 | -
MLCL (2-16:1, 3-16:1, 4-18:1):PC (1-16:1, 2-18:1) acyltransferase, mitochondrial membrane (reversible) (No1) | cardiolipin (1-18:1, 2-16:1, 3-16:1, 4-18:1) [mitochondrial membrane] + 1-acylglycerophosphocholine (16:1) [mitochondrial membrane] + 8.2305e-06 prot_Q06510 [cytoplasm] -> monolysocardiolipin (2-16:1, 3-16:1, 4-18:1) [mitochondrial membrane] + phosphatidylcholine (1-16:1, 2-18:1) [mitochondrial membrane] | several | - | TAZ1 | -
MLCL (2-16:1, 3-16:1, 4-18:1):PC (1-16:1, 2-18:1) acyltransferase, mitochondrial membrane (No1) | monolysocardiolipin (2-16:1, 3-16:1, 4-18:1) [mitochondrial membrane] + phosphatidylcholine (1-16:1, 2-18:1) [mitochondrial membrane] + 8.2305e-06 prot_Q06510 [cytoplasm] -> cardiolipin (1-18:1, 2-16:1, 3-16:1, 4-18:1) [mitochondrial membrane] + 1-acylglycerophosphocholine (16:1) [mitochondrial membrane] | several | - | TAZ1 | -
MLCL (2-16:1, 3-16:1, 4-18:1):PC (1-18:0, 2-18:1) acyltransferase, mitochondrial membrane (reversible) (No1) | cardiolipin (1-18:1, 2-16:1, 3-16:1, 4-18:1) [mitochondrial membrane] + 1-acylglycerophosphocholine (18:0) [mitochondrial membrane] + 8.2305e-06 prot_Q06510 [cytoplasm] -> monolysocardiolipin (2-16:1, 3-16:1, 4-18:1) [mitochondrial membrane] + phosphatidylcholine (1-18:0, 2-18:1) [mitochondrial membrane] | several | - | TAZ1 | -
MLCL (2-16:1, 3-16:1, 4-18:1):PC (1-18:0, 2-18:1) acyltransferase, mitochondrial membrane (No1) | monolysocardiolipin (2-16:1, 3-16:1, 4-18:1) [mitochondrial membrane] + phosphatidylcholine (1-18:0, 2-18:1) [mitochondrial membrane] + 8.2305e-06 prot_Q06510 [cytoplasm] -> cardiolipin (1-18:1, 2-16:1, 3-16:1, 4-18:1) [mitochondrial membrane] + 1-acylglycerophosphocholine (18:0) [mitochondrial membrane] | several | - | TAZ1 | -
MLCL (2-16:1, 3-16:1, 4-18:1):PC (1-18:1, 2-18:1) acyltransferase, mitochondrial membrane (reversible) (No1) | cardiolipin (1-18:1, 2-16:1, 3-16:1, 4-18:1) [mitochondrial membrane] + 1-acylglycerophosphocholine (18:1) [mitochondrial membrane] + 8.2305e-06 prot_Q06510 [cytoplasm] -> monolysocardiolipin (2-16:1, 3-16:1, 4-18:1) [mitochondrial membrane] + phosphatidylcholine (1-18:1, 2-18:1) [mitochondrial membrane] | several | - | TAZ1 | -
MLCL (2-16:1, 3-16:1, 4-18:1):PC (1-18:1, 2-18:1) acyltransferase, mitochondrial membrane (No1) | monolysocardiolipin (2-16:1, 3-16:1, 4-18:1) [mitochondrial membrane] + phosphatidylcholine (1-18:1, 2-18:1) [mitochondrial membrane] + 8.2305e-06 prot_Q06510 [cytoplasm] -> cardiolipin (1-18:1, 2-16:1, 3-16:1, 4-18:1) [mitochondrial membrane] + 1-acylglycerophosphocholine (18:1) [mitochondrial membrane] | several | - | TAZ1 | -
MLCL (1-18:1, 2-16:1, 4-18:1):PC (1-16:0, 2-16:1) acyltransferase, mitochondrial membrane (reversible) (No1) | cardiolipin (1-18:1, 2-16:1, 3-16:1, 4-18:1) [mitochondrial membrane] + 1-acylglycerophosphocholine (16:0) [mitochondrial membrane] + 8.2305e-06 prot_Q06510 [cytoplasm] -> monolysocardiolipin (1-18:1, 2-16:1, 4-18:1) [mitochondrial membrane] + phosphatidylcholine (1-16:0, 2-16:1) [mitochondrial membrane] | several | - | TAZ1 | -
MLCL (1-18:1, 2-16:1, 4-18:1):PC (1-16:1, 2-16:1) acyltransferase, mitochondrial membrane (No1) | monolysocardiolipin (1-18:1, 2-16:1, 4-18:1) [mitochondrial membrane] + phosphatidylcholine (1-16:1, 2-16:1) [mitochondrial membrane] + 8.2305e-06 prot_Q06510 [cytoplasm] -> cardiolipin (1-18:1, 2-16:1, 3-16:1, 4-18:1) [mitochondrial membrane] + 1-acylglycerophosphocholine (16:1) [mitochondrial membrane] | several | - | TAZ1 | -
MLCL (1-18:1, 2-16:1, 4-18:1):PC (1-16:1, 2-16:1) acyltransferase, mitochondrial membrane (reversible) (No1) | cardiolipin (1-18:1, 2-16:1, 3-16:1, 4-18:1) [mitochondrial membrane] + 1-acylglycerophosphocholine (16:1) [mitochondrial membrane] + 8.2305e-06 prot_Q06510 [cytoplasm] -> monolysocardiolipin (1-18:1, 2-16:1, 4-18:1) [mitochondrial membrane] + phosphatidylcholine (1-16:1, 2-16:1) [mitochondrial membrane] | several | - | TAZ1 | -
MLCL (1-18:1, 2-16:1, 4-18:1):PC (1-18:0, 2-16:1) acyltransferase, mitochondrial membrane (No1) | monolysocardiolipin (1-18:1, 2-16:1, 4-18:1) [mitochondrial membrane] + phosphatidylcholine (1-18:0, 2-16:1) [mitochondrial membrane] + 8.2305e-06 prot_Q06510 [cytoplasm] -> cardiolipin (1-18:1, 2-16:1, 3-16:1, 4-18:1) [mitochondrial membrane] + 1-acylglycerophosphocholine (18:0) [mitochondrial membrane] | several | - | TAZ1 | -
MLCL (1-18:1, 2-16:1, 4-18:1):PC (1-18:0, 2-16:1) acyltransferase, mitochondrial membrane (reversible) (No1) | cardiolipin (1-18:1, 2-16:1, 3-16:1, 4-18:1) [mitochondrial membrane] + 1-acylglycerophosphocholine (18:0) [mitochondrial membrane] + 8.2305e-06 prot_Q06510 [cytoplasm] -> monolysocardiolipin (1-18:1, 2-16:1, 4-18:1) [mitochondrial membrane] + phosphatidylcholine (1-18:0, 2-16:1) [mitochondrial membrane] | several | - | TAZ1 | -
MLCL (1-18:1, 2-16:1, 4-18:1):PC (1-18:1, 2-16:1) acyltransferase, mitochondrial membrane (No1) | monolysocardiolipin (1-18:1, 2-16:1, 4-18:1) [mitochondrial membrane] + phosphatidylcholine (1-18:1, 2-16:1) [mitochondrial membrane] + 8.2305e-06 prot_Q06510 [cytoplasm] -> cardiolipin (1-18:1, 2-16:1, 3-16:1, 4-18:1) [mitochondrial membrane] + 1-acylglycerophosphocholine (18:1) [mitochondrial membrane] | several | - | TAZ1 | -
MLCL (1-18:1, 2-16:1, 4-18:1):PC (1-18:1, 2-16:1) acyltransferase, mitochondrial membrane (reversible) (No1) | cardiolipin (1-18:1, 2-16:1, 3-16:1, 4-18:1) [mitochondrial membrane] + 1-acylglycerophosphocholine (18:1) [mitochondrial membrane] + 8.2305e-06 prot_Q06510 [cytoplasm] -> monolysocardiolipin (1-18:1, 2-16:1, 4-18:1) [mitochondrial membrane] + phosphatidylcholine (1-18:1, 2-16:1) [mitochondrial membrane] | several | - | TAZ1 | -
MLCL (1-18:1, 2-16:1, 4-18:1):PC (1-16:0, 2-18:1) acyltransferase, mitochondrial membrane (No1) | monolysocardiolipin (1-18:1, 2-16:1, 4-18:1) [mitochondrial membrane] + phosphatidylcholine (1-16:0, 2-18:1) [mitochondrial membrane] + 8.2305e-06 prot_Q06510 [cytoplasm] -> 1-acylglycerophosphocholine (16:0) [mitochondrial membrane] + cardiolipin (1-18:1, 2-16:1, 3-18:1, 4-18:1) [mitochondrial membrane] | several | - | TAZ1 | -
MLCL (2-16:1, 3-16:0, 4-16:1):PC (1-16:0, 2-16:1) acyltransferase, mitochondrial membrane (reversible) (No1) | cardiolipin (1-16:1, 2-16:1, 3-16:0, 4-16:1) [mitochondrial membrane] + 1-acylglycerophosphocholine (16:0) [mitochondrial membrane] + 8.2305e-06 prot_Q06510 [cytoplasm] -> monolysocardiolipin (2-16:1, 3-16:0, 4-16:1) [mitochondrial membrane] + phosphatidylcholine (1-16:0, 2-16:1) [mitochondrial membrane] | several | - | TAZ1 | -
MLCL (2-16:1, 3-16:0, 4-16:1):PC (1-16:1, 2-16:1) acyltransferase, mitochondrial membrane (No1) | monolysocardiolipin (2-16:1, 3-16:0, 4-16:1) [mitochondrial membrane] + phosphatidylcholine (1-16:1, 2-16:1) [mitochondrial membrane] + 8.2305e-06 prot_Q06510 [cytoplasm] -> cardiolipin (1-16:1, 2-16:1, 3-16:0, 4-16:1) [mitochondrial membrane] + 1-acylglycerophosphocholine (16:1) [mitochondrial membrane] | several | - | TAZ1 | -
MLCL (2-16:1, 3-16:0, 4-16:1):PC (1-16:1, 2-16:1) acyltransferase, mitochondrial membrane (reversible) (No1) | cardiolipin (1-16:1, 2-16:1, 3-16:0, 4-16:1) [mitochondrial membrane] + 1-acylglycerophosphocholine (16:1) [mitochondrial membrane] + 8.2305e-06 prot_Q06510 [cytoplasm] -> monolysocardiolipin (2-16:1, 3-16:0, 4-16:1) [mitochondrial membrane] + phosphatidylcholine (1-16:1, 2-16:1) [mitochondrial membrane] | several | - | TAZ1 | -
MLCL (2-16:1, 3-16:0, 4-16:1):PC (1-18:0, 2-16:1) acyltransferase, mitochondrial membrane (No1) | monolysocardiolipin (2-16:1, 3-16:0, 4-16:1) [mitochondrial membrane] + phosphatidylcholine (1-18:0, 2-16:1) [mitochondrial membrane] + 8.2305e-06 prot_Q06510 [cytoplasm] -> cardiolipin (1-16:1, 2-16:1, 3-16:0, 4-16:1) [mitochondrial membrane] + 1-acylglycerophosphocholine (18:0) [mitochondrial membrane] | several | - | TAZ1 | -
MLCL (2-16:1, 3-16:0, 4-16:1):PC (1-18:0, 2-16:1) acyltransferase, mitochondrial membrane (reversible) (No1) | cardiolipin (1-16:1, 2-16:1, 3-16:0, 4-16:1) [mitochondrial membrane] + 1-acylglycerophosphocholine (18:0) [mitochondrial membrane] + 8.2305e-06 prot_Q06510 [cytoplasm] -> monolysocardiolipin (2-16:1, 3-16:0, 4-16:1) [mitochondrial membrane] + phosphatidylcholine (1-18:0, 2-16:1) [mitochondrial membrane] | several | - | TAZ1 | -
MLCL (2-16:1, 3-16:0, 4-16:1):PC (1-18:1, 2-16:1) acyltransferase, mitochondrial membrane (No1) | monolysocardiolipin (2-16:1, 3-16:0, 4-16:1) [mitochondrial membrane] + phosphatidylcholine (1-18:1, 2-16:1) [mitochondrial membrane] + 8.2305e-06 prot_Q06510 [cytoplasm] -> cardiolipin (1-16:1, 2-16:1, 3-16:0, 4-16:1) [mitochondrial membrane] + 1-acylglycerophosphocholine (18:1) [mitochondrial membrane] | several | - | TAZ1 | -
MLCL (2-16:1, 3-16:0, 4-16:1):PC (1-18:1, 2-16:1) acyltransferase, mitochondrial membrane (reversible) (No1) | cardiolipin (1-16:1, 2-16:1, 3-16:0, 4-16:1) [mitochondrial membrane] + 1-acylglycerophosphocholine (18:1) [mitochondrial membrane] + 8.2305e-06 prot_Q06510 [cytoplasm] -> monolysocardiolipin (2-16:1, 3-16:0, 4-16:1) [mitochondrial membrane] + phosphatidylcholine (1-18:1, 2-16:1) [mitochondrial membrane] | several | - | TAZ1 | -
MLCL (2-16:1, 3-16:0, 4-16:1):PC (1-16:0, 2-18:1) acyltransferase, mitochondrial membrane (No1) | monolysocardiolipin (2-16:1, 3-16:0, 4-16:1) [mitochondrial membrane] + phosphatidylcholine (1-16:0, 2-18:1) [mitochondrial membrane] + 8.2305e-06 prot_Q06510 [cytoplasm] -> cardiolipin (1-18:1, 2-16:1, 3-16:0, 4-16:1) [mitochondrial membrane] + 1-acylglycerophosphocholine (16:0) [mitochondrial membrane] | several | - | TAZ1 | -
MLCL (2-16:1, 3-16:0, 4-16:1):PC (1-16:0, 2-18:1) acyltransferase, mitochondrial membrane (reversible) (No1) | cardiolipin (1-18:1, 2-16:1, 3-16:0, 4-16:1) [mitochondrial membrane] + 1-acylglycerophosphocholine (16:0) [mitochondrial membrane] + 8.2305e-06 prot_Q06510 [cytoplasm] -> monolysocardiolipin (2-16:1, 3-16:0, 4-16:1) [mitochondrial membrane] + phosphatidylcholine (1-16:0, 2-18:1) [mitochondrial membrane] | several | - | TAZ1 | -
MLCL (2-16:1, 3-16:0, 4-16:1):PC (1-16:1, 2-18:1) acyltransferase, mitochondrial membrane (No1) | monolysocardiolipin (2-16:1, 3-16:0, 4-16:1) [mitochondrial membrane] + phosphatidylcholine (1-16:1, 2-18:1) [mitochondrial membrane] + 8.2305e-06 prot_Q06510 [cytoplasm] -> cardiolipin (1-18:1, 2-16:1, 3-16:0, 4-16:1) [mitochondrial membrane] + 1-acylglycerophosphocholine (16:1) [mitochondrial membrane] | several | - | TAZ1 | -
MLCL (2-16:1, 3-16:0, 4-16:1):PC (1-16:1, 2-18:1) acyltransferase, mitochondrial membrane (reversible) (No1) | cardiolipin (1-18:1, 2-16:1, 3-16:0, 4-16:1) [mitochondrial membrane] + 1-acylglycerophosphocholine (16:1) [mitochondrial membrane] + 8.2305e-06 prot_Q06510 [cytoplasm] -> monolysocardiolipin (2-16:1, 3-16:0, 4-16:1) [mitochondrial membrane] + phosphatidylcholine (1-16:1, 2-18:1) [mitochondrial membrane] | several | - | TAZ1 | -
MLCL (2-16:1, 3-16:0, 4-16:1):PC (1-18:0, 2-18:1) acyltransferase, mitochondrial membrane (No1) | monolysocardiolipin (2-16:1, 3-16:0, 4-16:1) [mitochondrial membrane] + phosphatidylcholine (1-18:0, 2-18:1) [mitochondrial membrane] + 8.2305e-06 prot_Q06510 [cytoplasm] -> cardiolipin (1-18:1, 2-16:1, 3-16:0, 4-16:1) [mitochondrial membrane] + 1-acylglycerophosphocholine (18:0) [mitochondrial membrane] | several | - | TAZ1 | -
MLCL (2-16:1, 3-16:0, 4-16:1):PC (1-18:0, 2-18:1) acyltransferase, mitochondrial membrane (reversible) (No1) | cardiolipin (1-18:1, 2-16:1, 3-16:0, 4-16:1) [mitochondrial membrane] + 1-acylglycerophosphocholine (18:0) [mitochondrial membrane] + 8.2305e-06 prot_Q06510 [cytoplasm] -> monolysocardiolipin (2-16:1, 3-16:0, 4-16:1) [mitochondrial membrane] + phosphatidylcholine (1-18:0, 2-18:1) [mitochondrial membrane] | several | - | TAZ1 | -
MLCL (2-16:1, 3-16:0, 4-18:1):PC (1-18:0, 2-18:1) acyltransferase, mitochondrial membrane (No1) | monolysocardiolipin (2-16:1, 3-16:0, 4-18:1) [mitochondrial membrane] + phosphatidylcholine (1-18:0, 2-18:1) [mitochondrial membrane] + 8.2305e-06 prot_Q06510 [cytoplasm] -> cardiolipin (1-18:1, 2-16:1, 3-16:0, 4-18:1) [mitochondrial membrane] + 1-acylglycerophosphocholine (18:0) [mitochondrial membrane] | several | - | TAZ1 | -
MLCL (2-16:1, 3-16:0, 4-18:1):PC (1-16:0, 2-18:1) acyltransferase, mitochondrial membrane (reversible) (No1) | cardiolipin (1-18:1, 2-16:1, 3-16:0, 4-18:1) [mitochondrial membrane] + 1-acylglycerophosphocholine (16:0) [mitochondrial membrane] + 8.2305e-06 prot_Q06510 [cytoplasm] -> monolysocardiolipin (2-16:1, 3-16:0, 4-18:1) [mitochondrial membrane] + phosphatidylcholine (1-16:0, 2-18:1) [mitochondrial membrane] | several | - | TAZ1 | -
MLCL (2-16:1, 3-16:0, 4-18:1):PC (1-16:0, 2-16:1) acyltransferase, mitochondrial membrane (No1) | monolysocardiolipin (2-16:1, 3-16:0, 4-18:1) [mitochondrial membrane] + phosphatidylcholine (1-16:0, 2-16:1) [mitochondrial membrane] + 8.2305e-06 prot_Q06510 [cytoplasm] -> cardiolipin (1-16:1, 2-16:1, 3-16:0, 4-18:1) [mitochondrial membrane] + 1-acylglycerophosphocholine (16:0) [mitochondrial membrane] | several | - | TAZ1 | -
CL (1-16:1, 2-16:1, 3-16:0, 4-18:1) phospholipase (3-position), mitochondrial membrane (No1) | H2O [mitochondrial membrane] + cardiolipin (1-16:1, 2-16:1, 3-16:0, 4-18:1) [mitochondrial membrane] + 1.7253e-06 prot_P53264 [cytoplasm] -> H+ [mitochondrial membrane] + palmitate [mitochondrial membrane] + monolysocardiolipin (1-16:1, 2-16:1, 4-18:1) [mitochondrial membrane] | several | - | CLD1 | -
MLCL (1-16:1, 2-16:1, 4-18:1):PC (1-16:0, 2-16:1) acyltransferase, mitochondrial membrane (No1) | monolysocardiolipin (1-16:1, 2-16:1, 4-18:1) [mitochondrial membrane] + phosphatidylcholine (1-16:0, 2-16:1) [mitochondrial membrane] + 8.2305e-06 prot_Q06510 [cytoplasm] -> cardiolipin (1-16:1, 2-16:1, 3-16:1, 4-18:1) [mitochondrial membrane] + 1-acylglycerophosphocholine (16:0) [mitochondrial membrane] | several | - | TAZ1 | -
MLCL (1-16:1, 2-16:1, 4-18:1):PC (1-16:0, 2-16:1) acyltransferase, mitochondrial membrane (reversible) (No1) | cardiolipin (1-16:1, 2-16:1, 3-16:1, 4-18:1) [mitochondrial membrane] + 1-acylglycerophosphocholine (16:0) [mitochondrial membrane] + 8.2305e-06 prot_Q06510 [cytoplasm] -> monolysocardiolipin (1-16:1, 2-16:1, 4-18:1) [mitochondrial membrane] + phosphatidylcholine (1-16:0, 2-16:1) [mitochondrial membrane] | several | - | TAZ1 | -
MLCL (1-16:1, 2-16:1, 4-18:1):PC (1-16:1, 2-16:1) acyltransferase, mitochondrial membrane (No1) | monolysocardiolipin (1-16:1, 2-16:1, 4-18:1) [mitochondrial membrane] + phosphatidylcholine (1-16:1, 2-16:1) [mitochondrial membrane] + 8.2305e-06 prot_Q06510 [cytoplasm] -> cardiolipin (1-16:1, 2-16:1, 3-16:1, 4-18:1) [mitochondrial membrane] + 1-acylglycerophosphocholine (16:1) [mitochondrial membrane] | several | - | TAZ1 | -
MLCL (1-16:1, 2-16:1, 4-18:1):PC (1-16:1, 2-16:1) acyltransferase, mitochondrial membrane (reversible) (No1) | cardiolipin (1-16:1, 2-16:1, 3-16:1, 4-18:1) [mitochondrial membrane] + 1-acylglycerophosphocholine (16:1) [mitochondrial membrane] + 8.2305e-06 prot_Q06510 [cytoplasm] -> monolysocardiolipin (1-16:1, 2-16:1, 4-18:1) [mitochondrial membrane] + phosphatidylcholine (1-16:1, 2-16:1) [mitochondrial membrane] | several | - | TAZ1 | -
MLCL (1-16:1, 2-16:1, 4-18:1):PC (1-18:0, 2-16:1) acyltransferase, mitochondrial membrane (No1) | monolysocardiolipin (1-16:1, 2-16:1, 4-18:1) [mitochondrial membrane] + phosphatidylcholine (1-18:0, 2-16:1) [mitochondrial membrane] + 8.2305e-06 prot_Q06510 [cytoplasm] -> cardiolipin (1-16:1, 2-16:1, 3-16:1, 4-18:1) [mitochondrial membrane] + 1-acylglycerophosphocholine (18:0) [mitochondrial membrane] | several | - | TAZ1 | -
MLCL (1-16:1, 2-16:1, 4-18:1):PC (1-18:0, 2-16:1) acyltransferase, mitochondrial membrane (reversible) (No1) | cardiolipin (1-16:1, 2-16:1, 3-16:1, 4-18:1) [mitochondrial membrane] + 1-acylglycerophosphocholine (18:0) [mitochondrial membrane] + 8.2305e-06 prot_Q06510 [cytoplasm] -> monolysocardiolipin (1-16:1, 2-16:1, 4-18:1) [mitochondrial membrane] + phosphatidylcholine (1-18:0, 2-16:1) [mitochondrial membrane] | several | - | TAZ1 | -
MLCL (1-16:1, 2-16:1, 4-18:1):PC (1-18:1, 2-16:1) acyltransferase, mitochondrial membrane (No1) | monolysocardiolipin (1-16:1, 2-16:1, 4-18:1) [mitochondrial membrane] + phosphatidylcholine (1-18:1, 2-16:1) [mitochondrial membrane] + 8.2305e-06 prot_Q06510 [cytoplasm] -> cardiolipin (1-16:1, 2-16:1, 3-16:1, 4-18:1) [mitochondrial membrane] + 1-acylglycerophosphocholine (18:1) [mitochondrial membrane] | several | - | TAZ1 | -
MLCL (1-16:1, 2-16:1, 4-18:1):PC (1-18:1, 2-16:1) acyltransferase, mitochondrial membrane (reversible) (No1) | cardiolipin (1-16:1, 2-16:1, 3-16:1, 4-18:1) [mitochondrial membrane] + 1-acylglycerophosphocholine (18:1) [mitochondrial membrane] + 8.2305e-06 prot_Q06510 [cytoplasm] -> monolysocardiolipin (1-16:1, 2-16:1, 4-18:1) [mitochondrial membrane] + phosphatidylcholine (1-18:1, 2-16:1) [mitochondrial membrane] | several | - | TAZ1 | -
MLCL (1-16:1, 2-16:1, 4-18:1):PC (1-16:0, 2-18:1) acyltransferase, mitochondrial membrane (No1) | monolysocardiolipin (1-16:1, 2-16:1, 4-18:1) [mitochondrial membrane] + phosphatidylcholine (1-16:0, 2-18:1) [mitochondrial membrane] + 8.2305e-06 prot_Q06510 [cytoplasm] -> 1-acylglycerophosphocholine (16:0) [mitochondrial membrane] + cardiolipin (1-16:1, 2-16:1, 3-18:1, 4-18:1) [mitochondrial membrane] | several | - | TAZ1 | -
MLCL (2-16:1, 3-16:0, 4-18:1):PC (1-16:0, 2-16:1) acyltransferase, mitochondrial membrane (reversible) (No1) | cardiolipin (1-16:1, 2-16:1, 3-16:0, 4-18:1) [mitochondrial membrane] + 1-acylglycerophosphocholine (16:0) [mitochondrial membrane] + 8.2305e-06 prot_Q06510 [cytoplasm] -> monolysocardiolipin (2-16:1, 3-16:0, 4-18:1) [mitochondrial membrane] + phosphatidylcholine (1-16:0, 2-16:1) [mitochondrial membrane] | several | - | TAZ1 | -
MLCL (2-16:1, 3-16:0, 4-18:1):PC (1-16:1, 2-16:1) acyltransferase, mitochondrial membrane (No1) | monolysocardiolipin (2-16:1, 3-16:0, 4-18:1) [mitochondrial membrane] + phosphatidylcholine (1-16:1, 2-16:1) [mitochondrial membrane] + 8.2305e-06 prot_Q06510 [cytoplasm] -> cardiolipin (1-16:1, 2-16:1, 3-16:0, 4-18:1) [mitochondrial membrane] + 1-acylglycerophosphocholine (16:1) [mitochondrial membrane] | several | - | TAZ1 | -
MLCL (2-16:1, 3-16:0, 4-18:1):PC (1-16:1, 2-16:1) acyltransferase, mitochondrial membrane (reversible) (No1) | cardiolipin (1-16:1, 2-16:1, 3-16:0, 4-18:1) [mitochondrial membrane] + 1-acylglycerophosphocholine (16:1) [mitochondrial membrane] + 8.2305e-06 prot_Q06510 [cytoplasm] -> monolysocardiolipin (2-16:1, 3-16:0, 4-18:1) [mitochondrial membrane] + phosphatidylcholine (1-16:1, 2-16:1) [mitochondrial membrane] | several | - | TAZ1 | -
MLCL (2-16:1, 3-16:0, 4-18:1):PC (1-18:0, 2-16:1) acyltransferase, mitochondrial membrane (No1) | monolysocardiolipin (2-16:1, 3-16:0, 4-18:1) [mitochondrial membrane] + phosphatidylcholine (1-18:0, 2-16:1) [mitochondrial membrane] + 8.2305e-06 prot_Q06510 [cytoplasm] -> cardiolipin (1-16:1, 2-16:1, 3-16:0, 4-18:1) [mitochondrial membrane] + 1-acylglycerophosphocholine (18:0) [mitochondrial membrane] | several | - | TAZ1 | -
MLCL (2-16:1, 3-16:0, 4-18:1):PC (1-18:0, 2-16:1) acyltransferase, mitochondrial membrane (reversible) (No1) | cardiolipin (1-16:1, 2-16:1, 3-16:0, 4-18:1) [mitochondrial membrane] + 1-acylglycerophosphocholine (18:0) [mitochondrial membrane] + 8.2305e-06 prot_Q06510 [cytoplasm] -> monolysocardiolipin (2-16:1, 3-16:0, 4-18:1) [mitochondrial membrane] + phosphatidylcholine (1-18:0, 2-16:1) [mitochondrial membrane] | several | - | TAZ1 | -
MLCL (2-16:1, 3-16:0, 4-18:1):PC (1-18:1, 2-16:1) acyltransferase, mitochondrial membrane (No1) | monolysocardiolipin (2-16:1, 3-16:0, 4-18:1) [mitochondrial membrane] + phosphatidylcholine (1-18:1, 2-16:1) [mitochondrial membrane] + 8.2305e-06 prot_Q06510 [cytoplasm] -> cardiolipin (1-16:1, 2-16:1, 3-16:0, 4-18:1) [mitochondrial membrane] + 1-acylglycerophosphocholine (18:1) [mitochondrial membrane] | several | - | TAZ1 | -
MLCL (2-16:1, 3-16:0, 4-18:1):PC (1-18:1, 2-16:1) acyltransferase, mitochondrial membrane (reversible) (No1) | cardiolipin (1-16:1, 2-16:1, 3-16:0, 4-18:1) [mitochondrial membrane] + 1-acylglycerophosphocholine (18:1) [mitochondrial membrane] + 8.2305e-06 prot_Q06510 [cytoplasm] -> monolysocardiolipin (2-16:1, 3-16:0, 4-18:1) [mitochondrial membrane] + phosphatidylcholine (1-18:1, 2-16:1) [mitochondrial membrane] | several | - | TAZ1 | -
MLCL (2-16:1, 3-16:0, 4-18:1):PC (1-16:0, 2-18:1) acyltransferase, mitochondrial membrane (No1) | monolysocardiolipin (2-16:1, 3-16:0, 4-18:1) [mitochondrial membrane] + phosphatidylcholine (1-16:0, 2-18:1) [mitochondrial membrane] + 8.2305e-06 prot_Q06510 [cytoplasm] -> cardiolipin (1-18:1, 2-16:1, 3-16:0, 4-18:1) [mitochondrial membrane] + 1-acylglycerophosphocholine (16:0) [mitochondrial membrane] | several | - | TAZ1 | -